Arachidonic acid metabolism in Deferribacter desulfuricans (strain DSM 14783 / JCM 11476 / NBRC 101012 / SSM1)
Subsystem of Path2Models BMID000000142019, a genome-scale metabolic model of Deferribacter desulfuricans (strain DSM 14783 / JCM 11476 / NBRC 101012 / SSM1). It holds 1 reaction and 2 genes.
The model assigns no subsystems; reactions are grouped by the KEGG pathway of their KEGG reaction, so a group may be only a fragment of its pathway. Arrows are two-way because the pipeline did not curate directions.

reaction | equation | compartment | EC | gene rule | PMID
(5-Glutamyl)-peptide:amino-acid 5-glutamyltransferase | H(+) + an L-amino acid + leukotriene C4 <=> 5-L-glutamyl amino acid + leukotriene D4 | intracellular | 2.3.2.2 | DEFDS_0773 or MetaCyc_GJ90_766_MONOMER | -